blankName (saracardoso/Metabolic_Models): Nicotinate and nicotinamide metabolism
Organism: Homo sapiens
32 reactions and 48 genes.

- isocitrate + NADP+ => AKG + CO2 + NADPH in the peroxisome. MAR00712 (EC 1.1.1.42), encoded by IDH1 or IDH2. PMID 15173171, 10521434.
- 2 ferricytochrome B5 + NADH => 2 ferrocytochrome B5 + H+ + NAD+ in the cytosol. MAR03992 (EC 1.6.2.2), encoded by CYB5R4 or CYB5R3 or CYB5R1 or CYB5R2 or CYB5R5. PMID 2500149, 6841358, 7294831, 8143727. Closed in the default model.
- 3-hydroxyanthranilate + O2 => 2-amino-3-carboxymuconate semialdehyde + H+ in the cytosol. MAR04228 (EC 1.13.11.6), encoded by HAAO. PMID 12007609.
- H2O + NAD+ => AMP + 2 H+ + nicotinamide D-ribonucleotide in the cytosol. MAR04263 (EC 3.6.1.22), encoded by NUDT12. Closed in the default model.
- H2O + nicotinamide D-ribonucleotide => H+ + NH3 + nicotinate ribonucleotide in the cytosol. MAR04259 (EC 3.5.1.42), no gene assigned. PMID 7021549. Closed in the default model.
- H2O + nicotinate ribonucleotide => nicotinate D-ribonucleoside + Pi in the cytosol. MAR04252 (EC 3.1.3.5), encoded by ACP3 or NT5C2 or NT5C1A or NT5C3A or NT5C or NT5E or NT5C3B or RBAK or NT5C1B or NT5M or NT5C1B-RDH14. PMID 11690631, 17405878, 6284244, 7999131.
- ATP + nicotinate D-ribonucleoside => ADP + H+ + nicotinate ribonucleotide in the cytosol. MAR04253, encoded by NMRK2 or NMRK1.
- ATP + H+ + nicotinate ribonucleotide <=> deamido-NAD + PPi in the cytosol. MAR04257 (EC 2.7.7.1, 2.7.7.18), encoded by NMNAT2 or NMNAT3 or NMNAT1.
- deamido-NAD + H2O => AMP + 2 H+ + nicotinate ribonucleotide in the cytosol. MAR04255 (EC 3.6.1.22, 3.6.1.9), encoded by NUDT12 or ENPP3 or ENPP1. PMID 11579996, 11946484. Closed in the default model.
- ATP + deamido-NAD + glutamine + H2O => AMP + glutamate + H+ + NAD+ + PPi in the cytosol. MAR04260 (EC 6.3.5.1), encoded by NADSYN1. PMID 11947665, 12547821, 2107886. Closed in the default model.
- ATP + deamido-NAD + NH3 => AMP + NAD+ + PPi in the cytosol. MAR04261 (EC 6.3.5.1), encoded by NADSYN1. Closed in the default model.
- nicotinate D-ribonucleoside + Pi => H+ + nicotinate + ribose-1-phosphate in the cytosol. MAR04662 (EC 2.4.2.1), encoded by PNP. PMID 2301, 37803.
- H+ + nicotinate + PRPP => nicotinate ribonucleotide + PPi in the cytosol. MAR04254 (EC 2.4.2.11), encoded by NAPRT. PMID 17604275. Closed in the default model.
- H+ + nicotinamide + ribose-1-phosphate <=> nicotinamide ribonucleoside + Pi in the cytosol. MAR08791 (EC 2.4.2.1), encoded by PNP.
- ATP + nicotinamide ribonucleoside => ADP + H+ + nicotinamide D-ribonucleotide in the cytosol. MAR04265 (EC 2.7.1.22), encoded by NMRK2 or NMRK1.
- nicotinamide D-ribonucleotide + PPi <=> H+ + nicotinamide + PRPP in the cytosol. MAR04262 (EC 2.4.2.12), encoded by NAMPT. PMID 12555668, 1443581, 14612543, 4344987, 6176238.
- nicotinamide + SAM => 1-methylnicotinamide + SAH in the cytosol. MAR07676 (EC 2.1.1.1), encoded by NNMT.
- 2 H+ + PRPP + quinolinate => CO2 + nicotinate ribonucleotide + PPi in the cytosol. MAR04251 (EC 2.4.2.19), encoded by QPRT. PMID 17868694.
- H2O + nicotinamide D-ribonucleotide => nicotinamide ribonucleoside + Pi in the cytosol. MAR04264 (EC 3.1.3.5), encoded by ACP3 or NT5C2 or NT5C1A or NT5C3A or NT5C or NT5E or NT5C3B or NT5C1B or NT5M or NT5C1B-RDH14. Closed in the default model.
- ATP + H+ + nicotinamide D-ribonucleotide => NAD+ + PPi in the cytosol. Nicotinamide-Nucleotide Adenylyltransferase (EC 2.7.4.6), encoded by NMNAT2 or NMNAT3.
- ATP + H+ + nicotinamide D-ribonucleotide => NAD+ + PPi in the mitochondria. MAR04267 (EC 2.7.7.1), encoded by NMNAT2 or NMNAT3 or NMNAT1. Closed in the default model.
- ATP + NAD+ => ADP + H+ + NADP+ in the cytosol. MAR04269 (EC 2.7.1.23), encoded by NADK or NADK2. PMID 11594753.
- H2O + NADP+ => NAD+ + Pi in the cytosol. MAR04270 (EC 3.1.3.2), encoded by ACP3 or ACP5 or ACP4 or ACP1 or PXYLP1 or ACP6 or ACP7. Closed in the default model.
- ATP + H+ + nicotinate ribonucleotide <=> deamido-NAD + PPi in the nucleus. MAR04276 (EC 2.7.7.1), encoded by NMNAT1.
- ATP + deamido-NAD + NH3 => AMP + NAD+ + PPi in the nucleus. MAR04278 (EC 6.3.5.1), encoded by NADSYN1. Closed in the default model.
- H2O + NAD+ => ADP-ribose + H+ + nicotinamide in the extracellular. MAR07142 (EC 3.2.2.5), encoded by CD38 or BST1. Closed in the default model.
- H2O + NAD+ => ADP-ribose + H+ + nicotinamide in the cytosol. MAR07143 (EC 3.2.2.5), encoded by CD38 or BST1.
- [protein]-L-arginine + NAD+ => [protein]-omega-N-(ADP-D-ribosyl)-L-arginine + H+ + nicotinamide in the cytosol. MAR07623 (EC 2.4.2.31), encoded by SIRT6 or ART4 or ART1 or ART3 or ART5. Closed in the default model.
- [protein]-L-arginine + H2O + NAD+ => [protein] + H+ + N(omega)-(ADP-D-ribosyl)-L-arginine + nicotinamide in the cytosol. MAR07625 (EC 2.4.2.31), encoded by SIRT6 or ART4 or ART1 or ART3 or ART5. Closed in the default model.
- H2O + NADP+ => ADP-ribose-2-phosphate + H+ + nicotinamide in the cytosol. MAR07627 (EC 3.2.2.5), encoded by CD38 or BST1. Closed in the default model.
- H2O + NADP+ => ADP-ribose-2-phosphate + H+ + nicotinamide in the extracellular. MAR08788 (EC 3.2.2.5), encoded by CD38 or BST1.
- ATP + H+ + nicotinamide D-ribonucleotide => NAD+ + PPi in the nucleus. MAR08790 (EC 2.7.7.1), encoded by NMNAT1.

Genes: IDH1, IDH2, CYB5R4, CYB5R3, CYB5R1, CYB5R2, CYB5R5, HAAO, QPRT, ACP3, NT5C2, NT5C1A, NT5C3A, NT5C, NT5E, NT5C3B, RBAK, NT5C1B, NT5M, NT5C1B-RDH14, NMRK2, NMRK1, NAPRT, NUDT12, ENPP3, ENPP1, NMNAT2, NMNAT3, NMNAT1, NADSYN1, NAMPT, NADK, NADK2, ACP5, ACP4, ACP1, PXYLP1, ACP6, ACP7, PNP, CD38, BST1, SIRT6, ART4, ART1, ART3, ART5, NNMT